A KEGG organism pathway
Organism: Saccharolobus islandicus Y.N.15.51 (Prokaryotes > Archaea > Thermoproteota > Saccharolobus)
Projected from a reference pathway through KEGG orthologs, so not all of it need apply to this organism.

[Reactions]
- Propenoyl-CoA <=> 3-Hydroxypropionyl-CoA. 3-Hydroxypropionyl-CoA <=> Propenoyl-CoA + H2O (R03045, EC 4.2.1.17). Catalysed by enoyl-CoA hydratase: YN1551_3051.
- 3-Oxopropanoate => Acetyl-CoA. 3-Oxopropanoate + CoA + NAD+ <=> Acetyl-CoA + CO2 + NADH + H+ (R00705, EC 1.2.1.18, 1.2.1.27). Catalysed by malonate-semialdehyde dehydrogenase (acetylating) / methylmalonate-semialdehyde dehydrogenase: YN1551_2665.
- 3-Oxopropanoate => Acetyl-CoA. 3-Oxopropanoate + CoA + NADP+ <=> Acetyl-CoA + CO2 + NADPH + H+ (R00706, EC 1.2.1.18). Catalysed by malonate-semialdehyde dehydrogenase (acetylating) / methylmalonate-semialdehyde dehydrogenase: YN1551_2665.
- beta-Alanine <=> 3-Oxopropanoate. beta-Alanine + 2-Oxoglutarate <=> 3-Oxopropanoate + L-Glutamate (R00908, EC 2.6.1.19, 2.6.1.55). Catalysed by 4-aminobutyrate aminotransferase: YN1551_0640; taurine---2-oxoglutarate transaminase: YN1551_2956.
- beta-Alanine => D-4'-Phosphopantothenate. ATP + (R)-4-Phosphopantoate + beta-Alanine <=> AMP + Diphosphate + D-4'-Phosphopantothenate (R09379, EC 6.3.2.36). Catalysed by 4-phosphopantoate---beta-alanine ligase: YN1551_2796.
- 3-Ureidopropionate <=> beta-Alanine. 3-Ureidopropionate + H2O <=> beta-Alanine + CO2 + Ammonia (R00905, EC 3.5.1.6). Catalysed by beta-ureidopropionase / N-carbamoyl-L-amino-acid hydrolase: YN1551_2957.

This pathway is beta-Alanine metabolism - Saccharolobus islandicus Y.N.15.51.
KEGG pathway sin00410
Class: Metabolism > Metabolism of other amino acids
